methylaspartate cycle in an organism or community that the file does not name
Subsystem of output_orthofinder_from_CFT073 (PaulineGHG/aucomana), a genome-scale metabolic model of an organism or community that the file does not name. It holds 8 reactions and 15 genes.

1. Fumarate hydratase class II
   (S)-malate <-> H2O + fumarate  (cytosol)
   Genes: (EC042_1780) or (EC042_4487) or (EC042_1779)

2. Succinate dehydrogenase flavoprotein subunit
   an electron-transfer quinone + succinate <-> an electron-transfer quinol + fumarate  (cytosol)
   Genes: (EC042_0741) or (EC042_4629) or (EC042_0742) or (EC042_4630)

3. NAD-dependent malic enzyme
   (S)-malate + NAD+ <-> oxaloacetate + NADH + H+  (cytosol)
   Genes: (EC042_3521) or (EC042_1612)

4. Citrate synthase
   acetyl-CoA + H2O + oxaloacetate -> citrate + CoA + H+  (cytosol)
   Genes: EC042_0737

5. Aconitate hydratase 2
   citrate <-> cis-aconitate + H2O  (cytosol)
   Genes: (EC042_1401) or (EC042_0117)

6. cis-aconitate hydratase
   cis-aconitate + H2O <-> D-threo-isocitrate  (cytosol)
   Genes: (EC042_1401) or (EC042_0117)

7. Isocitrate dehydrogenase (NADP)
   D-threo-isocitrate + NADP+ <-> 2-oxoglutarate + CO2 + NADPH  (cytosol)
   Genes: EC042_1207

8. Succinyl-CoA synthetase
   succinate + CoA + ATP <-> succinyl-CoA + ADP + phosphate  (cytosol)
   Genes: (EC042_0745) or (EC042_0746) or (EC042_0746)

Genes: EC042_1401, EC042_0117, EC042_0737, EC042_1780, EC042_4487, EC042_1779, EC042_1207, EC042_3521, EC042_1612, EC042_0741, EC042_4629, EC042_0742, EC042_4630, EC042_0745, EC042_0746